Metabolic pathways - Chlamydia trachomatis Ia/SotonIa1 (part 1 of 3)
KEGG pathway ctrh01100
Organism: Chlamydia trachomatis Ia/SotonIa1 (Prokaryotes > Bacteria > Chlamydiota > Chlamydia)
Genes are placed on KEGG's reference pathway by orthology. The organism may not use every step.
Class: Pathway map

Fatty acid biosynthesis, elongation (module M00083, complete in this genome)
(1) Acetyl-[acyl-carrier protein] + Malonyl-[acyl-carrier protein] <=> Acetoacetyl-[acp]. Acetyl-[acyl-carrier protein] + Malonyl-[acyl-carrier protein] <=> Acetoacetyl-[acp] + CO2 + Acyl-carrier protein (R04355, EC 2.3.1.179). Catalysed by 3-oxoacyl-[acyl-carrier-protein] synthase II: SOTONIA1_00826.
(2) Acetoacetyl-[acp] <=> (3R)-3-Hydroxybutanoyl-[acyl-carrier protein]. (3R)-3-Hydroxybutanoyl-[acyl-carrier protein] + NADP+ <=> Acetoacetyl-[acp] + NADPH + H+ (R04533, EC 1.1.1.100). Catalysed by 3-oxoacyl-[acyl-carrier protein] reductase: SOTONIA1_00248.
(3) (3R)-3-Hydroxybutanoyl-[acyl-carrier protein] <=> But-2-enoyl-[acyl-carrier protein]. (3R)-3-Hydroxybutanoyl-[acyl-carrier protein] <=> But-2-enoyl-[acyl-carrier protein] + H2O (R04428, EC 4.2.1.59). Catalysed by 3-hydroxyacyl-[acyl-carrier-protein] dehydratase: SOTONIA1_00566.
(4) But-2-enoyl-[acyl-carrier protein] <=> Butyryl-[acp]. Butyryl-[acp] + NAD+ <=> But-2-enoyl-[acyl-carrier protein] + NADH + H+ (R04429, EC 1.3.1.9). Catalysed by enoyl-[acyl-carrier protein] reductase I: SOTONIA1_00106. Alternatively: Butyryl-[acp] + NADP+ <=> But-2-enoyl-[acyl-carrier protein] + NADPH + H+ (R04430, EC 1.3.1.10). Catalysed by enoyl-[acyl-carrier protein] reductase I: SOTONIA1_00106.
(5) Butyryl-[acp] + Malonyl-[acyl-carrier protein] <=> 3-Oxohexanoyl-[acp]. Butyryl-[acp] + Malonyl-[acyl-carrier protein] <=> 3-Oxohexanoyl-[acp] + CO2 + Acyl-carrier protein (R04952, EC 2.3.1.179). Catalysed by 3-oxoacyl-[acyl-carrier-protein] synthase II: SOTONIA1_00826.
(6) 3-Oxohexanoyl-[acp] <=> (3R)-3-Hydroxyhexanoyl-[acyl-carrier protein]. (3R)-3-Hydroxyhexanoyl-[acyl-carrier protein] + NADP+ <=> 3-Oxohexanoyl-[acp] + NADPH + H+ (R04953, EC 1.1.1.100). Catalysed by 3-oxoacyl-[acyl-carrier protein] reductase: SOTONIA1_00248.
(7) (3R)-3-Hydroxyhexanoyl-[acyl-carrier protein] <=> trans-Hex-2-enoyl-[acp]. (3R)-3-Hydroxyhexanoyl-[acyl-carrier protein] <=> trans-Hex-2-enoyl-[acp] + H2O (R04954, EC 4.2.1.59). Catalysed by 3-hydroxyacyl-[acyl-carrier-protein] dehydratase: SOTONIA1_00566.
(8) trans-Hex-2-enoyl-[acp] <=> Hexanoyl-[acp]. Hexanoyl-[acp] + NAD+ <=> trans-Hex-2-enoyl-[acp] + NADH + H+ (R04955, EC 1.3.1.9). Catalysed by enoyl-[acyl-carrier protein] reductase I: SOTONIA1_00106. Alternatively: Hexanoyl-[acp] + NADP+ <=> trans-Hex-2-enoyl-[acp] + NADPH + H+ (R04956, EC 1.3.1.10). Catalysed by enoyl-[acyl-carrier protein] reductase I: SOTONIA1_00106.
(9) Hexanoyl-[acp] + Malonyl-[acyl-carrier protein] <=> 3-Oxooctanoyl-[acp]. Hexanoyl-[acp] + Malonyl-[acyl-carrier protein] <=> 3-Oxooctanoyl-[acp] + CO2 + Acyl-carrier protein (R04957, EC 2.3.1.179). Catalysed by 3-oxoacyl-[acyl-carrier-protein] synthase II: SOTONIA1_00826.
(10) 3-Oxooctanoyl-[acp] <=> (3R)-3-Hydroxyoctanoyl-[acyl-carrier protein]. (3R)-3-Hydroxyoctanoyl-[acyl-carrier protein] + NADP+ <=> 3-Oxooctanoyl-[acp] + NADPH + H+ (R04536, EC 1.1.1.100). Catalysed by 3-oxoacyl-[acyl-carrier protein] reductase: SOTONIA1_00248.
(11) (3R)-3-Hydroxyoctanoyl-[acyl-carrier protein] <=> trans-Oct-2-enoyl-[acp]. (3R)-3-Hydroxyoctanoyl-[acyl-carrier protein] <=> trans-Oct-2-enoyl-[acp] + H2O (R04537, EC 4.2.1.59). Catalysed by 3-hydroxyacyl-[acyl-carrier-protein] dehydratase: SOTONIA1_00566.
(12) trans-Oct-2-enoyl-[acp] <=> Octanoyl-[acp]. Octanoyl-[acp] + NAD+ <=> trans-Oct-2-enoyl-[acp] + NADH + H+ (R04958, EC 1.3.1.9). Catalysed by enoyl-[acyl-carrier protein] reductase I: SOTONIA1_00106. Alternatively: Octanoyl-[acp] + NADP+ <=> trans-Oct-2-enoyl-[acp] + NADPH + H+ (R04959, EC 1.3.1.10). Catalysed by enoyl-[acyl-carrier protein] reductase I: SOTONIA1_00106.
(13) Octanoyl-[acp] + Malonyl-[acyl-carrier protein] <=> 3-Oxodecanoyl-[acp]. Octanoyl-[acp] + Malonyl-[acyl-carrier protein] <=> 3-Oxodecanoyl-[acp] + CO2 + Acyl-carrier protein (R04960, EC 2.3.1.179). Catalysed by 3-oxoacyl-[acyl-carrier-protein] synthase II: SOTONIA1_00826.
(14) 3-Oxodecanoyl-[acp] <=> (3R)-3-Hydroxydecanoyl-[acyl-carrier protein]. (3R)-3-Hydroxydecanoyl-[acyl-carrier protein] + NADP+ <=> 3-Oxodecanoyl-[acp] + NADPH (R04534, EC 1.1.1.100). Catalysed by 3-oxoacyl-[acyl-carrier protein] reductase: SOTONIA1_00248.
(15) (3R)-3-Hydroxydecanoyl-[acyl-carrier protein] <=> trans-Dec-2-enoyl-[acp]. (3R)-3-Hydroxydecanoyl-[acyl-carrier protein] <=> trans-Dec-2-enoyl-[acp] + H2O (R04535, EC 4.2.1.59). Catalysed by 3-hydroxyacyl-[acyl-carrier-protein] dehydratase: SOTONIA1_00566.
(16) trans-Dec-2-enoyl-[acp] <=> Decanoyl-[acp]. Decanoyl-[acp] + NAD+ <=> trans-Dec-2-enoyl-[acp] + NADH + H+ (R04961, EC 1.3.1.9). Catalysed by enoyl-[acyl-carrier protein] reductase I: SOTONIA1_00106. Alternatively: Decanoyl-[acp] + NADP+ <=> trans-Dec-2-enoyl-[acp] + NADPH + H+ (R04962, EC 1.3.1.10). Catalysed by enoyl-[acyl-carrier protein] reductase I: SOTONIA1_00106.
(17) Decanoyl-[acp] + Malonyl-[acyl-carrier protein] <=> 3-Oxododecanoyl-[acp]. Decanoyl-[acp] + Malonyl-[acyl-carrier protein] <=> 3-Oxododecanoyl-[acp] + CO2 + Acyl-carrier protein (R04963, EC 2.3.1.179). Catalysed by 3-oxoacyl-[acyl-carrier-protein] synthase II: SOTONIA1_00826.
(18) 3-Oxododecanoyl-[acp] <=> (3R)-3-Hydroxydodecanoyl-[acyl-carrier protein]. (3R)-3-Hydroxydodecanoyl-[acyl-carrier protein] + NADP+ <=> 3-Oxododecanoyl-[acp] + NADPH + H+ (R04964, EC 1.1.1.100). Catalysed by 3-oxoacyl-[acyl-carrier protein] reductase: SOTONIA1_00248.
(19) (3R)-3-Hydroxydodecanoyl-[acyl-carrier protein] <=> trans-Dodec-2-enoyl-[acp]. (3R)-3-Hydroxydodecanoyl-[acyl-carrier protein] <=> trans-Dodec-2-enoyl-[acp] + H2O (R04965, EC 4.2.1.59). Catalysed by 3-hydroxyacyl-[acyl-carrier-protein] dehydratase: SOTONIA1_00566.
(20) trans-Dodec-2-enoyl-[acp] <=> Dodecanoyl-[acyl-carrier protein]. Dodecanoyl-[acyl-carrier protein] + NAD+ <=> trans-Dodec-2-enoyl-[acp] + NADH + H+ (R04724, EC 1.3.1.9). Catalysed by enoyl-[acyl-carrier protein] reductase I: SOTONIA1_00106. Alternatively: Dodecanoyl-[acyl-carrier protein] + NADP+ <=> trans-Dodec-2-enoyl-[acp] + NADPH + H+ (R04725, EC 1.3.1.10). Catalysed by enoyl-[acyl-carrier protein] reductase I: SOTONIA1_00106.
(21) Dodecanoyl-[acyl-carrier protein] + Malonyl-[acyl-carrier protein] <=> 3-Oxotetradecanoyl-[acp]. Dodecanoyl-[acyl-carrier protein] + Malonyl-[acyl-carrier protein] <=> 3-Oxotetradecanoyl-[acp] + CO2 + Acyl-carrier protein (R04726, EC 2.3.1.179). Catalysed by 3-oxoacyl-[acyl-carrier-protein] synthase II: SOTONIA1_00826.
(22) 3-Oxotetradecanoyl-[acp] <=> (3R)-3-Hydroxytetradecanoyl-[acyl-carrier protein]. (3R)-3-Hydroxytetradecanoyl-[acyl-carrier protein] + NADP+ <=> 3-Oxotetradecanoyl-[acp] + NADPH + H+ (R04566, EC 1.1.1.100). Catalysed by 3-oxoacyl-[acyl-carrier protein] reductase: SOTONIA1_00248.
(23) (3R)-3-Hydroxytetradecanoyl-[acyl-carrier protein] <=> trans-Tetradec-2-enoyl-[acp]. (3R)-3-Hydroxytetradecanoyl-[acyl-carrier protein] <=> trans-Tetradec-2-enoyl-[acp] + H2O (R04568, EC 4.2.1.59). Catalysed by 3-hydroxyacyl-[acyl-carrier-protein] dehydratase: SOTONIA1_00566.
(24) trans-Tetradec-2-enoyl-[acp] <=> Tetradecanoyl-[acp]. Tetradecanoyl-[acp] + NAD+ <=> trans-Tetradec-2-enoyl-[acp] + NADH + H+ (R04966, EC 1.3.1.9). Catalysed by enoyl-[acyl-carrier protein] reductase I: SOTONIA1_00106. Alternatively: Tetradecanoyl-[acp] + NADP+ <=> trans-Tetradec-2-enoyl-[acp] + NADPH + H+ (R04967, EC 1.3.1.10). Catalysed by enoyl-[acyl-carrier protein] reductase I: SOTONIA1_00106.
(25) Tetradecanoyl-[acp] + Malonyl-[acyl-carrier protein] <=> 3-Oxohexadecanoyl-[acp]. Tetradecanoyl-[acp] + Malonyl-[acyl-carrier protein] <=> 3-Oxohexadecanoyl-[acp] + CO2 + Acyl-carrier protein (R04968, EC 2.3.1.179). Catalysed by 3-oxoacyl-[acyl-carrier-protein] synthase II: SOTONIA1_00826.
(26) 3-Oxohexadecanoyl-[acp] <=> (3R)-3-Hydroxypalmitoyl-[acyl-carrier protein]. (3R)-3-Hydroxypalmitoyl-[acyl-carrier protein] + NADP+ <=> 3-Oxohexadecanoyl-[acp] + NADPH + H+ (R04543, EC 1.1.1.100). Catalysed by 3-oxoacyl-[acyl-carrier protein] reductase: SOTONIA1_00248.
(27) (3R)-3-Hydroxypalmitoyl-[acyl-carrier protein] <=> trans-Hexadec-2-enoyl-[acp]. (3R)-3-Hydroxypalmitoyl-[acyl-carrier protein] <=> trans-Hexadec-2-enoyl-[acp] + H2O (R04544, EC 4.2.1.59). Catalysed by 3-hydroxyacyl-[acyl-carrier-protein] dehydratase: SOTONIA1_00566.
(28) trans-Hexadec-2-enoyl-[acp] <=> Hexadecanoyl-[acp]. Hexadecanoyl-[acp] + NAD+ <=> trans-Hexadec-2-enoyl-[acp] + NADH + H+ (R04969, EC 1.3.1.9). Catalysed by enoyl-[acyl-carrier protein] reductase I: SOTONIA1_00106. Alternatively: Hexadecanoyl-[acp] + NADP+ <=> trans-Hexadec-2-enoyl-[acp] + NADPH + H+ (R04970, EC 1.3.1.10). Catalysed by enoyl-[acyl-carrier protein] reductase I: SOTONIA1_00106.

Pentose phosphate pathway (Pentose phosphate cycle) (module M00004, complete in this genome)
(1) beta-D-Glucose 6-phosphate <=> D-Glucono-1,5-lactone 6-phosphate. beta-D-Glucose 6-phosphate + NADP+ <=> D-Glucono-1,5-lactone 6-phosphate + NADPH + H+ (R02736, EC 1.1.1.363, 1.1.1.49). Catalysed by glucose-6-phosphate 1-dehydrogenase: SOTONIA1_00192. Alternatively: beta-D-Glucose 6-phosphate + NAD+ <=> D-Glucono-1,5-lactone 6-phosphate + NADH + H+ (R10907, EC 1.1.1.363). Catalysed by glucose-6-phosphate 1-dehydrogenase: SOTONIA1_00192.
(2) D-Glucono-1,5-lactone 6-phosphate <=> 6-Phospho-D-gluconate. D-Glucono-1,5-lactone 6-phosphate + H2O <=> 6-Phospho-D-gluconate (R02035, EC 3.1.1.31). Catalysed by 6-phosphogluconolactonase: SOTONIA1_00193.
(3) 6-Phospho-D-gluconate <=> D-Ribulose 5-phosphate. 6-Phospho-D-gluconate + NADP+ <=> D-Ribulose 5-phosphate + CO2 + NADPH + H+ (R01528, EC 1.1.1.44). Catalysed by 6-phosphogluconate dehydrogenase: SOTONIA1_00066. Alternatively: 6-Phospho-D-gluconate + NAD+ <=> D-Ribulose 5-phosphate + CO2 + NADH + H+ (R10221, EC 1.1.1.343). Catalysed by 6-phosphogluconate dehydrogenase: SOTONIA1_00066.
(4) D-Ribulose 5-phosphate <=> D-Xylulose 5-phosphate (R01529, EC 5.1.3.1). Catalysed by ribulose-phosphate 3-epimerase: SOTONIA1_00123.
(5) From the product of step 3: D-Ribulose 5-phosphate <=> D-Ribose 5-phosphate. D-Ribose 5-phosphate <=> D-Ribulose 5-phosphate (R01056, EC 5.3.1.6). Catalysed by ribose 5-phosphate isomerase A: SOTONIA1_00222.
(6) D-Ribose 5-phosphate + D-Xylulose 5-phosphate <=> Sedoheptulose 7-phosphate + D-Glyceraldehyde 3-phosphate. Sedoheptulose 7-phosphate + D-Glyceraldehyde 3-phosphate <=> D-Ribose 5-phosphate + D-Xylulose 5-phosphate (R01641, EC 2.2.1.1). Catalysed by transketolase: SOTONIA1_00805.
(7) Sedoheptulose 7-phosphate + D-Glyceraldehyde 3-phosphate <=> D-Erythrose 4-phosphate + D-Fructose 6-phosphate (R08575, EC 2.2.1.2). Catalysed by transaldolase: SOTONIA1_00324.
(8) D-Erythrose 4-phosphate + D-Xylulose 5-phosphate <=> D-Fructose 6-phosphate + D-Glyceraldehyde 3-phosphate. D-Fructose 6-phosphate + D-Glyceraldehyde 3-phosphate <=> D-Erythrose 4-phosphate + D-Xylulose 5-phosphate (R01067, EC 2.2.1.1). Catalysed by transketolase: SOTONIA1_00805.
(9) D-Fructose 6-phosphate <=> alpha-D-Glucose 6-phosphate. alpha-D-Glucose 6-phosphate <=> D-Fructose 6-phosphate (R13199, EC 5.3.1.9). Catalysed by glucose-6-phosphate isomerase: SOTONIA1_00398.
(10) alpha-D-Glucose 6-phosphate <=> beta-D-Glucose 6-phosphate (R02739, EC 5.3.1.9). Catalysed by glucose-6-phosphate isomerase: SOTONIA1_00398.

Heme biosynthesis, plants and bacteria, glutamate => heme (module M00121, complete in this genome)
(1) L-Glutamate <=> L-Glutamyl-tRNA(Glu). tRNA(Glu) + L-Glutamate + ATP <=> L-Glutamyl-tRNA(Glu) + Diphosphate + AMP (R05578, EC 6.1.1.17). Catalysed by glutamyl-tRNA synthetase: SOTONIA1_00472.
(2) L-Glutamyl-tRNA(Glu) <=> (S)-4-Amino-5-oxopentanoate. L-Glutamyl-tRNA(Glu) + NADPH + H+ <=> (S)-4-Amino-5-oxopentanoate + tRNA(Glu) + NADP+ (R04109, EC 1.2.1.70). Catalysed by glutamyl-tRNA reductase: SOTONIA1_00705.
(3) (S)-4-Amino-5-oxopentanoate <=> 5-Aminolevulinate. 5-Aminolevulinate <=> (S)-4-Amino-5-oxopentanoate (R02272, EC 5.4.3.8). Catalysed by glutamate-1-semialdehyde 2,1-aminomutase: SOTONIA1_00219.
(4) 5-Aminolevulinate <=> Porphobilinogen. 2 5-Aminolevulinate <=> Porphobilinogen + 2 H2O (R00036, EC 4.2.1.24). Catalysed by porphobilinogen synthase: SOTONIA1_00673.
(5) Porphobilinogen <=> Hydroxymethylbilane. 4 Porphobilinogen + H2O <=> Hydroxymethylbilane + 4 Ammonia (R00084, EC 2.5.1.61). Catalysed by hydroxymethylbilane synthase: SOTONIA1_00310.
(6) Hydroxymethylbilane <=> Uroporphyrinogen III. Hydroxymethylbilane <=> Uroporphyrinogen III + H2O (R03165, EC 4.2.1.75). Catalysed by uroporphyrinogen-III synthase: SOTONIA1_00459.
(7) Uroporphyrinogen III <=> Coproporphyrinogen III. Uroporphyrinogen III <=> Coproporphyrinogen III + 4 CO2 (R03197, EC 4.1.1.37). Catalysed by uroporphyrinogen decarboxylase: SOTONIA1_00799.
(8) Coproporphyrinogen III <=> Protoporphyrinogen IX. Coproporphyrinogen III + 2 S-Adenosyl-L-methionine <=> Protoporphyrinogen IX + 2 CO2 + 2 L-Methionine + 2 5'-Deoxyadenosine (R06895, EC 1.3.98.3). Catalysed by oxygen-independent coproporphyrinogen III oxidase: SOTONIA1_00798.
(9) Protoporphyrinogen IX <=> Protoporphyrin. Protoporphyrinogen IX + 3 Oxygen <=> Protoporphyrin + 3 Hydrogen peroxide (R03222, EC 1.3.3.4). Catalysed by protoporphyrinogen/coproporphyrinogen III oxidase: SOTONIA1_00797.
(10) Protoporphyrin <=> Heme. Protoporphyrin + Fe2+ <=> Heme + 2 H+ (R00310, EC 4.98.1.1). Catalysed by protoporphyrin/coproporphyrin ferrochelatase: SOTONIA1_00517.

Tetrahydrofolate biosynthesis, mediated by ribA and trpF, GTP => THF (module M00840, complete in this genome)
(1) GTP <=> 2,5-Diamino-6-(5-phospho-D-ribosylamino)pyrimidin-4(3H)-one. GTP + 4 H2O <=> Formate + 2,5-Diamino-6-(5-phospho-D-ribosylamino)pyrimidin-4(3H)-one + 2 Orthophosphate (R00425, EC 3.5.4.25). Catalysed by 3,4-dihydroxy 2-butanone 4-phosphate synthase / GTP cyclohydrolase II: SOTONIA1_00779.
(2) 2,5-Diamino-6-(5-phospho-D-ribosylamino)pyrimidin-4(3H)-one <=> Dihydroneopterin phosphate. 2,5-Diamino-6-(5-phospho-D-ribosylamino)pyrimidin-4(3H)-one <=> Dihydroneopterin phosphate + H2O (R11072, EC 4.2.1.160). Catalysed by 2,5-diamino-6-(5-phospho-D-ribosylamino)pyrimidin-4(3H)-one isomerase/dehydratase: SOTONIA1_00343.
(3) Dihydroneopterin phosphate <=> 7,8-Dihydroneopterin. Reaction R04621. No gene is listed for this step.
(4) 7,8-Dihydroneopterin <=> 6-(Hydroxymethyl)-7,8-dihydropterin. 7,8-Dihydroneopterin <=> Glycolaldehyde + 6-(Hydroxymethyl)-7,8-dihydropterin (R03504, EC 4.1.2.25). Catalysed by 7,8-dihydroneopterin aldolase/epimerase/oxygenase: SOTONIA1_00653.
(5) 6-(Hydroxymethyl)-7,8-dihydropterin <=> 6-Hydroxymethyl-7,8-dihydropterin diphosphate. ATP + 6-(Hydroxymethyl)-7,8-dihydropterin <=> AMP + 6-Hydroxymethyl-7,8-dihydropterin diphosphate (R03503, EC 2.7.6.3). Catalysed by 2-amino-4-hydroxy-6-hydroxymethyldihydropteridine diphosphokinase / dihydropteroate synthase: SOTONIA1_00652.
(6) From the product of step 4: 6-(Hydroxymethyl)-7,8-dihydropterin <=> Dihydropteroate. 6-(Hydroxymethyl)-7,8-dihydropterin + 4-Aminobenzoate <=> Dihydropteroate + H2O (R03066, EC 2.5.1.15). Catalysed by 2-amino-4-hydroxy-6-hydroxymethyldihydropteridine diphosphokinase / dihydropteroate synthase: SOTONIA1_00652.
(7) From the product of step 5: 6-Hydroxymethyl-7,8-dihydropterin diphosphate <=> Dihydropteroate. 6-Hydroxymethyl-7,8-dihydropterin diphosphate + 4-Aminobenzoate <=> Diphosphate + Dihydropteroate (R03067, EC 2.5.1.15). Catalysed by 2-amino-4-hydroxy-6-hydroxymethyldihydropteridine diphosphokinase / dihydropteroate synthase: SOTONIA1_00652.
(8) Dihydropteroate <=> Dihydrofolate. ATP + Dihydropteroate + L-Glutamate <=> ADP + Orthophosphate + Dihydrofolate (R02237, EC 6.3.2.12, 6.3.2.17). Catalysed by dihydrofolate synthase / folylpolyglutamate synthase: SOTONIA1_00650.
(9) Dihydrofolate <=> Tetrahydrofolate. Tetrahydrofolate + NAD+ <=> Dihydrofolate + NADH + H+ (R00936, EC 1.5.1.3). Catalysed by dihydrofolate reductase: SOTONIA1_00651. Alternatively: Tetrahydrofolate + NADP+ <=> Dihydrofolate + NADPH + H+ (R00939, EC 1.5.1.3). Catalysed by dihydrofolate reductase: SOTONIA1_00651.

Deoxyribonucleotide biosynthesis, ADP/GDP/CDP/UDP => dATP/dGTP/dCTP/dUTP (module M00053, complete in this genome)
(1) ADP <=> dADP. dADP + Thioredoxin disulfide + H2O <=> Thioredoxin + ADP (R02017, EC 1.17.4.1). Catalysed by ribonucleoside-diphosphate reductase alpha chain: SOTONIA1_00886; ribonucleoside-diphosphate reductase beta chain: SOTONIA1_00887.
(2) dADP <=> dATP. ATP + dADP <=> ADP + dATP (R01137, EC 2.7.4.6). Catalysed by nucleoside-diphosphate kinase: SOTONIA1_00533.
(3) New starting compound: GDP <=> dGDP. dGDP + Thioredoxin disulfide + H2O <=> GDP + Thioredoxin (R02019, EC 1.17.4.1). Catalysed by ribonucleoside-diphosphate reductase alpha chain: SOTONIA1_00886; ribonucleoside-diphosphate reductase beta chain: SOTONIA1_00887.
(4) dGDP <=> dGTP. ATP + dGDP <=> ADP + dGTP (R01857, EC 2.7.4.6). Catalysed by nucleoside-diphosphate kinase: SOTONIA1_00533.
(5) New starting compound: CDP <=> dCDP. dCDP + Thioredoxin disulfide + H2O <=> Thioredoxin + CDP (R02024, EC 1.17.4.1). Catalysed by ribonucleoside-diphosphate reductase alpha chain: SOTONIA1_00886; ribonucleoside-diphosphate reductase beta chain: SOTONIA1_00887.
(6) dCDP <=> dCTP. ATP + dCDP <=> ADP + dCTP (R02326, EC 2.7.4.6). Catalysed by nucleoside-diphosphate kinase: SOTONIA1_00533.
(7) New starting compound: UDP <=> dUDP. dUDP + Thioredoxin disulfide + H2O <=> Thioredoxin + UDP (R02018, EC 1.17.4.1). Catalysed by ribonucleoside-diphosphate reductase alpha chain: SOTONIA1_00886; ribonucleoside-diphosphate reductase beta chain: SOTONIA1_00887.
(8) dUDP <=> dUTP. ATP + dUDP <=> ADP + dUTP (R02331, EC 2.7.4.6). Catalysed by nucleoside-diphosphate kinase: SOTONIA1_00533.

Shikimate pathway, phosphoenolpyruvate + erythrose-4P => chorismate (module M00022, complete in this genome)
(1) Phosphoenolpyruvate + D-Erythrose 4-phosphate <=> 2-Dehydro-3-deoxy-D-arabino-heptonate 7-phosphate. Phosphoenolpyruvate + D-Erythrose 4-phosphate + H2O <=> 2-Dehydro-3-deoxy-D-arabino-heptonate 7-phosphate + Orthophosphate (R01826, EC 2.5.1.54). Catalysed by 3-deoxy-7-phosphoheptulonate synthase: SOTONIA1_00402.
(2) 2-Dehydro-3-deoxy-D-arabino-heptonate 7-phosphate <=> 3-Dehydroquinate. 2-Dehydro-3-deoxy-D-arabino-heptonate 7-phosphate <=> 3-Dehydroquinate + Orthophosphate (R03083, EC 4.2.3.4). Catalysed by 3-dehydroquinate synthase: SOTONIA1_00389.
(3) 3-Dehydroquinate <=> 3-Dehydroshikimate. 3-Dehydroquinate <=> 3-Dehydroshikimate + H2O (R03084, EC 4.2.1.10). Catalysed by 3-dehydroquinate dehydratase / shikimate dehydrogenase: SOTONIA1_00390.
(4) 3-Dehydroshikimate <=> Shikimate. Shikimate + NADP+ <=> 3-Dehydroshikimate + NADPH + H+ (R02413, EC 1.1.1.25). Catalysed by 3-dehydroquinate dehydratase / shikimate dehydrogenase: SOTONIA1_00390.
(5) Shikimate <=> Shikimate 3-phosphate. ATP + Shikimate <=> ADP + Shikimate 3-phosphate (R02412, EC 2.7.1.71). Catalysed by shikimate kinase: SOTONIA1_00387.
(6) Shikimate 3-phosphate <=> 5-O-(1-Carboxyvinyl)-3-phosphoshikimate. Phosphoenolpyruvate + Shikimate 3-phosphate <=> Orthophosphate + 5-O-(1-Carboxyvinyl)-3-phosphoshikimate (R03460, EC 2.5.1.19). Catalysed by 3-phosphoshikimate 1-carboxyvinyltransferase: SOTONIA1_00386.
(7) 5-O-(1-Carboxyvinyl)-3-phosphoshikimate <=> Chorismate. 5-O-(1-Carboxyvinyl)-3-phosphoshikimate <=> Chorismate + Orthophosphate (R01714, EC 4.2.3.5). Catalysed by chorismate synthase: SOTONIA1_00388.

UDP-MurNAc biosynthesis, Fru-6P => UDP-MurNAc (module M00995, complete in this genome)
(1) D-Fructose 6-phosphate <=> D-Glucosamine 6-phosphate. L-Glutamine + D-Fructose 6-phosphate <=> L-Glutamate + D-Glucosamine 6-phosphate (R00768, EC 2.6.1.16). Catalysed by glutamine---fructose-6-phosphate transaminase (isomerizing): SOTONIA1_00874.
(2) D-Glucosamine 6-phosphate <=> alpha-D-Glucosamine 1-phosphate. alpha-D-Glucosamine 1-phosphate <=> D-Glucosamine 6-phosphate (R02060, EC 5.4.2.10). Catalysed by phosphoglucosamine mutase: SOTONIA1_00873.
(3) alpha-D-Glucosamine 1-phosphate <=> N-Acetyl-alpha-D-glucosamine 1-phosphate. Acetyl-CoA + alpha-D-Glucosamine 1-phosphate <=> CoA + N-Acetyl-alpha-D-glucosamine 1-phosphate (R05332, EC 2.3.1.157). Catalysed by bifunctional UDP-N-acetylglucosamine pyrophosphorylase / glucosamine-1-phosphate N-acetyltransferase: SOTONIA1_00668.
(4) N-Acetyl-alpha-D-glucosamine 1-phosphate <=> UDP-N-acetyl-alpha-D-glucosamine. UTP + N-Acetyl-alpha-D-glucosamine 1-phosphate <=> Diphosphate + UDP-N-acetyl-alpha-D-glucosamine (R00416, EC 2.7.7.23). Catalysed by UDP-N-acetylglucosamine/UDP-N-acetylgalactosamine diphosphorylase: SOTONIA1_00763; bifunctional UDP-N-acetylglucosamine pyrophosphorylase / glucosamine-1-phosphate N-acetyltransferase: SOTONIA1_00668.
(5) UDP-N-acetyl-alpha-D-glucosamine <=> UDP-N-acetyl-3-(1-carboxyvinyl)-D-glucosamine. Phosphoenolpyruvate + UDP-N-acetyl-alpha-D-glucosamine <=> UDP-N-acetyl-3-(1-carboxyvinyl)-D-glucosamine + Orthophosphate (R00660, EC 2.5.1.7). Catalysed by UDP-N-acetylglucosamine 1-carboxyvinyltransferase: SOTONIA1_00482.
(6) UDP-N-acetyl-3-(1-carboxyvinyl)-D-glucosamine <=> UDP-N-acetylmuramate. UDP-N-acetylmuramate + NAD+ <=> UDP-N-acetyl-3-(1-carboxyvinyl)-D-glucosamine + NADH + H+ (R03191, EC 1.3.1.98). Catalysed by UDP-N-acetylmuramate dehydrogenase: SOTONIA1_00890. Alternatively: UDP-N-acetylmuramate + NADP+ <=> UDP-N-acetyl-3-(1-carboxyvinyl)-D-glucosamine + NADPH + H+ (R03192, EC 1.3.1.98). Catalysed by UDP-N-acetylmuramate dehydrogenase: SOTONIA1_00890.

Glycolysis, core module involving three-carbon compounds (module M00002, complete in this genome)
(1) Glycerone phosphate <=> D-Glyceraldehyde 3-phosphate. D-Glyceraldehyde 3-phosphate <=> Glycerone phosphate (R01015, EC 5.3.1.1). Catalysed by triosephosphate isomerase (TIM): SOTONIA1_00344.
(2) D-Glyceraldehyde 3-phosphate <=> 3-Phospho-D-glyceroyl phosphate. D-Glyceraldehyde 3-phosphate + Orthophosphate + NAD+ <=> 3-Phospho-D-glyceroyl phosphate + NADH + H+ (R01061, EC 1.2.1.12). Catalysed by glyceraldehyde 3-phosphate dehydrogenase (phosphorylating): SOTONIA1_00539.
(3) 3-Phospho-D-glyceroyl phosphate <=> 3-Phospho-D-glycerate. ATP + 3-Phospho-D-glycerate <=> ADP + 3-Phospho-D-glyceroyl phosphate (R01512, EC 2.7.2.3). Catalysed by phosphoglycerate kinase: SOTONIA1_00740.
(4) 3-Phospho-D-glycerate <=> 2-Phospho-D-glycerate. 2-Phospho-D-glycerate <=> 3-Phospho-D-glycerate (R01518, EC 5.4.2.11). Catalysed by 2,3-bisphosphoglycerate-dependent phosphoglycerate mutase: SOTONIA1_00770.
(5) 2-Phospho-D-glycerate <=> Phosphoenolpyruvate. 2-Phospho-D-glycerate <=> Phosphoenolpyruvate + H2O (R00658, EC 4.2.1.11). Catalysed by enolase 1/2/3: SOTONIA1_00623.
(6) Phosphoenolpyruvate <=> Pyruvate. ATP + Pyruvate <=> ADP + Phosphoenolpyruvate (R00200, EC 2.7.1.40). Catalysed by pyruvate kinase: SOTONIA1_00349.

Pyrimidine ribonucleotide biosynthesis, UMP => UDP/UTP,CDP/CTP (module M00052, complete in this genome)
(1) UMP <=> UDP. ATP + UMP <=> ADP + UDP (R00158, EC 2.7.4.22). Catalysed by uridylate kinase: SOTONIA1_00724.
(2) UDP <=> UTP. ATP + UDP <=> ADP + UTP (R00156, EC 2.7.4.6). Catalysed by nucleoside-diphosphate kinase: SOTONIA1_00533.
(3) UTP <=> CTP. ATP + UTP + Ammonia <=> ADP + Orthophosphate + CTP (R00571, EC 6.3.4.2). Catalysed by CTP synthase: SOTONIA1_00190. Alternatively: ATP + UTP + L-Glutamine + H2O <=> ADP + Orthophosphate + CTP + L-Glutamate (R00573, EC 6.3.4.2). Catalysed by CTP synthase: SOTONIA1_00190.
(4) CTP <=> CDP. ATP + CDP <=> ADP + CTP (R00570, EC 2.7.4.6). Catalysed by nucleoside-diphosphate kinase: SOTONIA1_00533.

Citrate cycle, second carbon oxidation, 2-oxoglutarate => oxaloacetate (module M00011, complete in this genome)
(1) 2-Oxoglutarate + Enzyme N6-(lipoyl)lysine => [Dihydrolipoyllysine-residue succinyltransferase] S-succinyldihydrolipoyllysine. 2-Oxoglutarate + Thiamin diphosphate <=> 3-Carboxy-1-hydroxypropyl-ThPP + CO2 (R00621, EC 1.2.4.2). Catalysed by 2-oxoglutarate dehydrogenase E1 component: SOTONIA1_00056. Then: 3-Carboxy-1-hydroxypropyl-ThPP + Enzyme N6-(lipoyl)lysine <=> [Dihydrolipoyllysine-residue succinyltransferase] S-succinyldihydrolipoyllysine + Thiamin diphosphate (R03316, EC 1.2.4.2). Catalysed by 2-oxoglutarate dehydrogenase E1 component: SOTONIA1_00056. Alternatively: 2-Oxoglutarate + Enzyme N6-(lipoyl)lysine <=> [Dihydrolipoyllysine-residue succinyltransferase] S-succinyldihydrolipoyllysine + CO2 (R01700, EC 1.2.4.2). Catalysed by 2-oxoglutarate dehydrogenase E1 component: SOTONIA1_00056.
(2) [Dihydrolipoyllysine-residue succinyltransferase] S-succinyldihydrolipoyllysine => Succinyl-CoA + Enzyme N6-(dihydrolipoyl)lysine. Succinyl-CoA + Enzyme N6-(dihydrolipoyl)lysine <=> CoA + [Dihydrolipoyllysine-residue succinyltransferase] S-succinyldihydrolipoyllysine (R02570, EC 2.3.1.61). Catalysed by 2-oxoglutarate dehydrogenase E2 component (dihydrolipoamide succinyltransferase): SOTONIA1_00057, SOTONIA1_00421.
(3) Enzyme N6-(dihydrolipoyl)lysine <=> Enzyme N6-(lipoyl)lysine. Enzyme N6-(dihydrolipoyl)lysine + NAD+ <=> Enzyme N6-(lipoyl)lysine + NADH + H+ (R07618, EC 1.8.1.4). Catalysed by dihydrolipoyl dehydrogenase: SOTONIA1_00593.
(4) Succinyl-CoA <=> Succinate. ATP + Succinate + CoA <=> ADP + Orthophosphate + Succinyl-CoA (R00405, EC 6.2.1.5). Catalysed by succinyl-CoA synthetase alpha subunit: SOTONIA1_00881; succinyl-CoA synthetase beta subunit: SOTONIA1_00880.
(5) Succinate <=> Fumarate. Quinone + Succinate <=> Hydroquinone + Fumarate (R02164, EC 1.3.5.1). Catalysed by succinate dehydrogenase flavoprotein subunit: SOTONIA1_00628; succinate dehydrogenase iron-sulfur subunit: SOTONIA1_00627; succinate dehydrogenase cytochrome b subunit: SOTONIA1_00629.
(6) Fumarate <=> (S)-Malate. (S)-Malate <=> Fumarate + H2O (R01082, EC 4.2.1.2). Catalysed by fumarate hydratase, class II: SOTONIA1_00916.
(7) (S)-Malate <=> Oxaloacetate. (S)-Malate + NAD+ <=> Oxaloacetate + NADH + H+ (R00342, EC 1.1.1.37). Catalysed by malate dehydrogenase: SOTONIA1_00396.

Fatty acid biosynthesis, initiation (module M00082, complete in this genome)
(1) Acetyl-CoA <=> Malonyl-CoA. ATP + Acetyl-CoA + HCO3- <=> ADP + Orthophosphate + Malonyl-CoA (R00742, EC 6.4.1.2). Catalysed by acetyl-CoA carboxylase, biotin carboxylase subunit: SOTONIA1_00126; acetyl-CoA carboxylase carboxyl transferase subunit alpha: SOTONIA1_00276; acetyl-CoA carboxylase carboxyl transferase subunit beta: SOTONIA1_00304; acetyl-CoA carboxylase biotin carboxyl carrier protein: SOTONIA1_00125.
(2) Malonyl-CoA <=> Malonyl-[acyl-carrier protein]. Malonyl-CoA + Acyl-carrier protein <=> CoA + Malonyl-[acyl-carrier protein] (R01626, EC 2.3.1.39). Catalysed by [acyl-carrier-protein] S-malonyltransferase: SOTONIA1_00249.
(3) From the substrate of step 1: Acetyl-CoA <=> Acetyl-[acyl-carrier protein]. Reaction R01624. No gene is listed for this step.
(4) Acetyl-[acyl-carrier protein] + Malonyl-[acyl-carrier protein] <=> Acetoacetyl-[acp]. Reaction R04355 (SOTONIA1_00826), as in step 1 of module M00083.
* Alternative to steps 3-4: Acetyl-CoA + Malonyl-[acyl-carrier protein] <=> Acetoacetyl-[acp]. Acetyl-CoA + Malonyl-[acyl-carrier protein] <=> Acetoacetyl-[acp] + CoA + CO2 (R10707, EC 2.3.1.180). Catalysed by 3-oxoacyl-[acyl-carrier-protein] synthase III: SOTONIA1_00250.

Phosphatidylethanolamine (PE) biosynthesis, PA => PS => PE (module M00093, complete in this genome)
(1) Phosphatidate <=> CDP-diacylglycerol. CTP + Phosphatidate <=> Diphosphate + CDP-diacylglycerol (R01799, EC 2.7.7.41). Catalysed by phosphatidate cytidylyltransferase: SOTONIA1_00478.
(2) CDP-diacylglycerol <=> Phosphatidylserine. CDP-diacylglycerol + L-Serine <=> CMP + Phosphatidylserine (R01800, EC 2.7.8.8). Catalysed by CDP-diacylglycerol---serine O-phosphatidyltransferase: SOTONIA1_00885.
(3) Phosphatidylserine <=> Phosphatidylethanolamine. Phosphatidylserine <=> Phosphatidylethanolamine + CO2 (R02055, EC 4.1.1.65). Catalysed by phosphatidylserine decarboxylase: SOTONIA1_00746.

Glycogen biosynthesis, glucose-1P => glycogen/starch (module M00854, complete in this genome)
(1) D-Glucose 1-phosphate <=> UDP-glucose. Reaction R00289. No gene is listed for this step.
(2) UDP-glucose <=> Amylose. Reaction R00292. No gene is listed for this step.
(3) From the substrate of step 1: D-Glucose 1-phosphate <=> ADP-glucose. ATP + D-Glucose 1-phosphate <=> Diphosphate + ADP-glucose (R00948, EC 2.7.7.27). Catalysed by glucose-1-phosphate adenylyltransferase: SOTONIA1_00521.
(4) ADP-glucose <=> Amylose. ADP-glucose + Amylose <=> ADP + Amylose (R02421, EC 2.4.1.21). Catalysed by starch synthase: SOTONIA1_00853.
(5) Amylose <=> Starch (R02110, EC 2.4.1.18). Catalysed by 1,4-alpha-glucan branching enzyme: SOTONIA1_00929.

Reductive pentose phosphate cycle (Calvin cycle) (module M00165, partly present)
(1) CO2 + D-Ribulose 1,5-bisphosphate <=> 3-Phospho-D-glycerate. Reaction R00024. No gene is listed for this step.
(2) 3-Phospho-D-glycerate <=> 3-Phospho-D-glyceroyl phosphate. Reaction R01512 (SOTONIA1_00740), as in step 3 of module M00002.
(3) 3-Phospho-D-glyceroyl phosphate <=> D-Glyceraldehyde 3-phosphate. Reaction R01061 (SOTONIA1_00539), as in step 2 of module M00002.
(4) D-Glyceraldehyde 3-phosphate <=> Glycerone phosphate. Reaction R01015 (SOTONIA1_00344), as in step 1 of module M00002.
(5) D-Glyceraldehyde 3-phosphate + Glycerone phosphate <=> D-Fructose 1,6-bisphosphate. D-Fructose 1,6-bisphosphate <=> Glycerone phosphate + D-Glyceraldehyde 3-phosphate (R01068, EC 4.1.2.13). Catalysed by fructose-bisphosphate aldolase, class I: SOTONIA1_00224.
(6) D-Fructose 1,6-bisphosphate <=> D-Fructose 6-phosphate. Reaction R00762. No gene is listed for this step.
(7) D-Fructose 6-phosphate + D-Glyceraldehyde 3-phosphate <=> D-Erythrose 4-phosphate + D-Xylulose 5-phosphate. Reaction R01067 (SOTONIA1_00805), as in step 8 of module M00004.
